Reactions with no subsystem in Erysipelatoclostridium ramosum (metagenomic species pangenome msp_0153) (part 2 of 3)
Subsystem of Gut microbiome atlas model msp_0153, a genome-scale metabolic model of Erysipelatoclostridium ramosum (metagenomic species pangenome msp_0153). It holds 565 reactions.

reaction | equation | compartment | EC | gene rule | PMID
rxn11732 | NADH + 2-Oxoglutarate + H+ → NAD + 2-Hydroxyglutarate | cytosol | 1.1.1.95 | - | -
D-Lysine:2-oxoglutarate aminotransferase | 2-Oxoglutarate + D-Lysine ⇌ L-Glutamate + 2-Oxo-6-aminocaproate | cytosol | 2.6.1.21 | - | -
Reduced ferredoxin:H+ oxidoreductase | 2 Oxidizedferredoxin + H2 → 2 H+ + 2 Reducedferredoxin | cytosol | 1.12.7.2 | - | -
Ferredoxin:NADP+ oxidoreductase | NADP + H+ + Reducedferredoxin ⇌ NADPH + Oxidizedferredoxin | cytosol | 1.18.1.2 | - | -
2-oxobutanoate:ferredoxin 2-oxidoreductase (CoA-propionylating) | CoA + 2-Oxobutyrate + Oxidizedferredoxin ⇌ CO2 + H+ + Propionyl-CoA + Reducedferredoxin | cytosol | 1.2.7.1, 1.2.7.2 | - | -
rxn04286 | dTDP-4-oxo-6-deoxy-D-glucose ⇌ dTDP-3-oxo-6-deoxy-D-glucose | cytosol | - | - | -
Phosphoenolpyruvate:protein-L-histidine N-pros-phosphotransferase | Pyruvate + H+ + Protein N-pros-phosphohistidine → Phosphoenolpyruvate + Protein histidine | cytosol | 2.7.3.9 | - | -
CTP:pyruvate O2-phosphotransferase | Phosphoenolpyruvate + CDP → Pyruvate + CTP | cytosol | 2.7.1.40 | - | -
PDH2 | CoA + Pyruvate + FMN + H+ → CO2 + Acetyl-CoA + FMNH2 | cytosol | 1.2.7.1 | - | -
TMDSf | 5-10-Methylenetetrahydrofolate + dUMP + FMNH2 ⇌ FMN + Tetrahydrofolate + dTMP | cytosol | 2.1.1.45 | - | -
5,6,7,8-Tetrahydrofolate:NAD+ oxidoreductase | NAD + Tetrahydrofolate → NADH + 3 H+ + Folate | cytosol | 1.5.1.3 | - | -
5,6,7,8-Tetrahydrofolate:NADP+ oxidoreductase | NADP + Tetrahydrofolate → NADPH + 3 H+ + Folate | cytosol | 1.5.1.3 | - | -
glycine-cleavage system (lipoamide) irreversible, mitochondrial | Tetrahydrofolate + S-aminomethyldihydrolipoamide ⇌ NH3 + 5-10-Methylenetetrahydrofolate + Dihydrolipoamide | cytosol | 2.1.2.10 | - | -
5-Methyltetrahyfrofolate:(acceptor) oxidoreductase | 5-10-Methylenetetrahydrofolate + FADH2 ⇌ FAD + 5-Methyltetrahydrofolate | cytosol | 1.5.1.20, 1.7.99.5 | - | -
5,10-Methylenetetrahydrofolate:tRNA-UpsiC | 5-10-Methylenetetrahydrofolate + FADH2 + tRNA UpsiC → FAD + Tetrahydrofolate + tRNA TpsiC | cytosol | 2.1.1.74 | - | -
Dihydrolipoamide:NAD+ oxidoreductase | NAD + Dihydrolipoamide ⇌ NADH + H+ + Lipoamide | cytosol | 1.8.1.4 | - | -
3-methyl-2-oxobutanoate:[dihydrolipoyllysine-residue | H+ + 3-Methyl-2-oxobutanoate + Lipoamide → CO2 + S-(2-Methylpropionyl)-dihydrolipoamide | cytosol | 1.2.4.4 | - | -
4-methyl-2-oxopentanoate:[dihydrolipoyllysine-residue | H+ + 4MOP + Lipoamide → CO2 + S-(3-Methylbutanoyl)-dihydrolipoamide | cytosol | 1.2.4.4 | - | -
(S)-3-Methyl-2-oxopentanoate:[dihydrolipoyllysine-residue | H+ + Lipoamide + 3MOP → CO2 + S-(2-Methylbutanoyl)-dihydrolipoamide | cytosol | 1.2.4.4 | - | -
4-methyl-2-oxopentanoate:[dihydrolipoyllysine-residue | H+ + 4MOP + Lipoamide → CO2 + S-(3-Methylbutanoyl)-dihydrolipoamide-E | cytosol | 1.2.4.4 | - | -
(S)-3-Methyl-2-oxopentanoate:[dihydrolipoyllysine-residue | H+ + Lipoamide + 3MOP → CO2 + S-(2-Methylbutanoyl)-dihydrolipoamide-E | cytosol | 1.2.4.4 | - | -
glycine-cleavage complex (lipoamide), mitochondrial | Glycine + H+ + Lipoamide ⇌ CO2 + S-aminomethyldihydrolipoamide | cytosol | 1.4.4.2 | - | -
Hypothetical enzyme | H2O + Pyruvate + Glyceraldehyde3-phosphate → Phosphate + CO2 + 1-Deoxy-D-xylulose | cytosol | - | - | -
thiazole synthesis from xylulose | L-Tyrosine + L-Cysteine + 1-Deoxy-D-xylulose → H2O + CO2 + NH3 + Pyruvate + 2 H+ + 4-Methyl-5--2-hydroxyethyl-thiazole + 4-Hydroxy-benzylalcohol | cytosol | - | - | -
rxn90004 | Pyruvate + dCTP ⇌ Phosphoenolpyruvate + dCDP | cytosol | 2.7.1.40 | - | -
UTP:pyruvate O2-phosphotransferase | UDP + Phosphoenolpyruvate → Pyruvate + UTP | cytosol | 2.7.1.40 | - | -
rxn90005 | Pyruvate + TTP ⇌ Phosphoenolpyruvate + dTDP | cytosol | 2.7.1.40 | - | -
ITP:pyruvate O2-phosphotransferase | Phosphoenolpyruvate + IDP → Pyruvate + ITP | cytosol | 2.7.1.40 | - | -
ITP:D-fructose-6-phosphate 1-phosphotransferase | ITP + D-fructose-6-phosphate → IDP + D-fructose-1,6-bisphosphate | cytosol | 2.7.1.11 | - | -
adentylate kinase (ITP) | AMP + ITP ⇌ ADP + IDP | cytosol | 2.7.4.3 | - | -
ITP:Sedoheptulose 7-phosphate 1-phosphotransferase | ITP + Sedoheptulose7-phosphate → IDP + Sedoheptulose 1,7-bisphosphate | cytosol | 2.7.1.11 | - | -
UTP:D-fructose-6-phosphate 1-phosphotransferase | UTP + D-fructose-6-phosphate → UDP + D-fructose-1,6-bisphosphate | cytosol | 2.7.1.11 | - | -
UTP:Sedoheptulose 7-phosphate 1-phosphotransferase | UTP + Sedoheptulose7-phosphate → UDP + Sedoheptulose 1,7-bisphosphate | cytosol | 2.7.1.11 | - | -
UDP-N-acetylglucosamine diphosphorylase | UTP + N-Acetyl-D-glucosamine1-phosphate ⇌ PPi + UDP-N-acetyl-D-galactosamine | cytosol | 2.7.7.23 | - | -
UDP-N-acetyl-D-galactosamine:D-glucuronyl-N-acetyl-1,3-beta-D- | UDP-N-acetyl-D-galactosamine + D-Glucuronyl-N-acetyl-1,3-beta-D-galactosaminylproteoglycan ⇌ UDP + N-Acetyl-beta-D-galactosaminyl-1,4-beta-D-glucuronyl-N-acetyl-1,3- beta-D-galactosaminylproteoglycan | cytosol | 2.4.1.175 | - | -
UDP-N-acetyl-D-galactosamine pyrophosphohydrolase (periplasm) | H2O + UDP-N-acetyl-D-galactosamine → UMP + N-Acetyl-D-galactosamine 1-phosphate | cytosol | 3.6.1.45 | - | -
UDPMurAc(oyl-L-Ala-D-gamma-Glu-L-Lys-D-Ala-D-Ala):undecaprenyl- | Undecaprenylphosphate + UDP-N-acetylmuramoyl-L-alanyl-D-glutamyl-L-lysyl-D-alanyl-D-alanine ⇌ UMP + N-acetylmuramoyl-L-alanyl-D-glutamyl-L-lysyl-D-alanyl-D-alanine-diphosphoundecaprenol | cytosol | 2.7.8.13 | - | -
UDP-N-acetylglucosamine-N-acetylmuramyl-(pentapeptide)pyrophosphoryl-undecaprenol N-acetylglucosamine transferase | UDP-N-acetylglucosamine + N-acetylmuramoyl-L-alanyl-D-glutamyl-L-lysyl-D-alanyl-D-alanine-diphosphoundecaprenol ⇌ UDP + Undecaprenyl-diphospho-N-acetylmuramoyl-(N-acetylglucosamine)-L-alanyl-D-glutamyl-L-lysyl-D-alanyl-D-alanine | cytosol | 2.4.1.227 | - | -
Undecaprenyl-diphospho-N-acetylmuramoyl-(N-acetylglucosamine)- | ATP + NH3 + Undecaprenyl-diphospho-N-acetylmuramoyl-(N-acetylglucosamine)-L-alanyl-D-glutamyl-L-lysyl-D-alanyl-D-alanine → ADP + Phosphate + H+ + Undecaprenyl-diphospho-N-acetylmuramoyl-(N-acetylglucosamine)-L-alanyl-D-glutaminyl-L-lysyl-D-alanyl-D-alanine | cytosol | 6.3.1.2 | - | -
N-acetyl-D-galactosamine 1-phosphatase (periplasm) | H2O + N-Acetyl-D-galactosamine 1-phosphate → Phosphate + H+ + N-Acetyl-D-chondrosamine | cytosol | 3.1.3.10 | - | -
CTP:D-fructose-6-phosphate 1-phosphotransferase | CTP + D-fructose-6-phosphate → CDP + D-fructose-1,6-bisphosphate | cytosol | 2.7.1.11 | - | -
CTP:Sedoheptulose 7-phosphate 1-phosphotransferase | CTP + Sedoheptulose7-phosphate → CDP + Sedoheptulose 1,7-bisphosphate | cytosol | 2.7.1.11 | - | -
CTP:N-acylneuraminate cytidylyltransferase | CTP + N-Acylneuraminate → PPi + CMP-N-acylneuraminate | cytosol | 2.7.7.43 | - | -
ribonucleoside-triphosphate reductase (CTP) (flavodoxin) | CTP + flavodoxin (reduced) ⇌ H2O + dCTP + flavodoxin (oxidized) | cytosol | - | - | -
flavodoxin reductase (NADPH) | NADPH + H+ + flavodoxin (oxidized) ⇌ NADP + flavodoxin (reduced) | cytosol | 1.18.1.2 | - | -
ribonucleoside-triphosphate reductase (ATP) (flavodoxin) | ATP + flavodoxin (reduced) ⇌ H2O + dATP + flavodoxin (oxidized) | cytosol | - | - | -
rxn90003 | H+ + dATP + 3-Phosphoglycerate ⇌ dADP + 1,3-Bisphospho-D-glycerate | cytosol | 2.7.2.3 | - | -
3-Phospho-D-glyceroyl phosphate phosphohydrolase | H2O + 1,3-Bisphospho-D-glycerate → Phosphate + 2 H+ + 3-Phosphoglycerate | cytosol | 3.6.1.7 | - | -
rxn90002 | H+ + 3-Phosphoglycerate + dGTP ⇌ 1,3-Bisphospho-D-glycerate + dGDP | cytosol | 2.7.2.3 | - | -
phosphopantothenate-cysteine ligase | CTP + L-Cysteine + 4-phosphopantothenate → Phosphate + H+ + CDP + (R)-4'-Phosphopantothenoyl-L-cysteine | cytosol | 6.3.2.5 | - | -
D-xylulose-5-phosphate:thiamin diphosphate | TPP + D-Xylulose5-phosphate ⇌ Glyceraldehyde3-phosphate + 2-(1,2-Dihydroxyethyl)-TPP | cytosol | 2.2.1.1, 2.2.1.3 | - | -
D-Sedoheptulose-7-phosphate:thiamin diphosphate | TPP + Sedoheptulose7-phosphate ⇌ ribose-5-phosphate + 2-(1,2-Dihydroxyethyl)-TPP | cytosol | 2.2.1.1 | - | -
thiamin diphosphatase, extracellular | 2 H2O + TPP → 2 Phosphate + 2 H+ + Thiamin | cytosol | 3.1.3.2 | - | -
Acetyl-CoA:glycine C-acetyltransferase | CoA + 2-Amino-acetoacetate → Acetyl-CoA + Glycine | cytosol | 2.3.1.29 | - | -
Glycodeoxycholate amidohydrolase | H2O + Glycodeoxycholate ⇌ Glycine + Deoxycholate | cytosol | 3.5.1.24 | - | -
acetyl-phosphate ammonia:thioredoxin disulfide | Phosphate + Glycine + 2 H+ + trdrd → H2O + NH3 + Acetylphosphate + trdox | cytosol | 1.21.4.2 | - | -
acetyl-phosphate methylamine:thioredoxin disulfide | H2O + Methanamine + Acetylphosphate + trdox ⇌ Phosphate + 2 H+ + Sarcosine + trdrd | cytosol | 1.21.4.3 | - | -
APSPTi | APS + trdrd → AMP + Sulfite + trdox | cytosol | 1.8.4.10 | - | -
L-methionine:thioredoxin-disulfide S-oxidoreductase [L-methionine | H2O + L-Methionine + trdox ⇌ trdrd + L-Methionine (R)-S-oxide | cytosol | 1.8.4.14 | - | -
cysteine synthase (Thiosulfate) | H2S2O3 + O-Acetyl-L-serine + trdrd → Acetate + Sulfite + L-Cysteine + trdox | cytosol | 4.2.99.8, 2.5.1.47, 2.5.1.49 | - | -
O-Succinyl-L-homoserine succinate-lyase (adding cysteine) | Succinate + Cystathionine ⇌ L-Cysteine + O-Succinyl-L-homoserine | cytosol | 2.5.1.48, 4.2.99.9 | - | -
2'-Deoxyribonucleoside diphosphate:oxidized-thioredoxin | trdrd + Ribonucleoside diphosphate → H2O + 2'-Deoxyribonucleoside diphosphate + trdox | cytosol | 1.17.4.1 | - | -
2'-Deoxyribonucleoside triphosphate:oxydized-thioredoxin | Ribonucleoside triphosphate + trdrd → H2O + 2'-Deoxyribonucleoside triphosphate + trdox | cytosol | 1.17.4.2 | - | -
Taurodeoxycholate amidohydrolase | H2O + Taurodeoxycholate ⇌ Taurine + Deoxycholate | cytosol | 3.5.1.24 | - | -
D-Mannitol-1-phosphate:NAD+ 5-oxidoreductase | NAD + D-mannitol-1-phosphate ⇌ NADH + H+ + D-fructose-6-phosphate | cytosol | 1.1.1.17 | - | -
Pyrophosphate:D-fructose-6-phosphate 1-phosphotransferase | PPi + D-fructose-6-phosphate → Phosphate + H+ + D-fructose-1,6-bisphosphate | cytosol | 2.7.1.90 | - | -
D-Glucose-6-phosphate ketol-isomerase | D-glucose-6-phosphate ⇌ D-fructose-6-phosphate | cytosol | 5.3.1.9 | - | -
D-Mannose-6-phosphate ketol-isomerase | D-mannose-6-phosphate ⇌ D-fructose-6-phosphate | cytosol | 5.3.1.8 | - | -
trans-1,2-dihydrobenzene-1,2-diol:NADP+ oxidoreductase | NADP + trans-1,2-Dihydrobenzene-1,2-diol → NADPH + H+ + Catechol | cytosol | 1.3.1.20 | - | -
1L-myo-Inositol-1-phosphate lyase (isomerizing) | Inositol 1-phosphate ⇌ D-glucose-6-phosphate | cytosol | 5.5.1.4 | - | -
rxn11511 | H2O + Fructoselysine 6-phosphate ⇌ L-Lysine + D-glucose-6-phosphate | cytosol | 3.5.-.- | - | -
Lysyl-tRNA synthetase | ATP + L-Lysine + H+ + tRNA(Lys) → PPi + AMP + L-Lysine-tRNA (Lys) | cytosol | 6.1.1.6 | - | -
Glycerophosphodiester glycerophosphohydrolase | H2O + Glycerophosphodiester → Alcohol + Glycerol-3-phosphate | cytosol | 3.1.4.46 | - | -
thiol-containing-reductant:hydroperoxide oxidoreductase | H2O + Alcohol + R-S-S-R → 2 RSH + ROOH | cytosol | 1.11.1.15 | - | -
thiol-containing-reductant:hydroperoxide oxidoreductase | 2 RSH + ROOH ⇌ H2O + ROH + R-S-S-R | cytosol | 1.11.1.15 | - | -
Glycerone phosphate phosphohydrolase (alkaline optimum) | H2O + Glycerone-phosphate → Phosphate + H+ + Glycerone | cytosol | 3.1.3.1 | - | -
Dethiobiotin:sulfur sulfurtransferase | 2 S + Dethiobiotin → BIOT + H2S | cytosol | 2.8.1.6 | - | -
Biotin:apo-[acetyl-CoA:carbondioxide ligase (ADP-forming)] ligase | ATP + H+ + BIOT + Apo-[acetyl-CoA carboxylase] → PPi + AMP + Holo-[acetyl-CoA carboxylase] | cytosol | 6.3.4.15 | - | -
D-Galactose:NAD+ 1-oxidoreductase | NADH + Dulcose → NAD + 3 H+ + Galactose | cytosol | 1.1.1.21 | - | -
D-Galactose:oxygen 6-oxidoreductase | O2 + Galactose → H2O2 + D-galacto-Hexodialdose | cytosol | 1.1.3.9 | - | -
aldose-1-epimerase | beta D-Galactose ⇌ Galactose | cytosol | 5.1.3.3 | - | -
D-Galactose:NADP+ 1-oxidoreductase | NADPH + Dulcose → NADP + 3 H+ + Galactose | cytosol | 1.1.1.21 | - | -
sn-Glycero-3-phospho-1-inositol glycerophosphohydrolase | H2O + sn-glycero-3-Phospho-1-inositol → Glycerol-3-phosphate + L-Inositol | cytosol | 3.1.4.44, 3.1.4.46 | - | -
S-(5-deoxy-D-ribos-5-yl)-L-homocysteine homocysteine-lyase | H2O + S-Ribosylhomocysteine → D-Ribose + Homocysteine | cytosol | 4.4.1.21 | - | -
N-D-ribosylpurine ribohydrolase | H2O + Nebularine ⇌ D-Ribose + Purine | cytosol | 3.2.2.1 | - | -
Purine nucleoside:orthophosphate ribosyltransferase | Phosphate + H+ + Nebularine ⇌ Purine + Ribose 1-phosphate | cytosol | 2.4.2.1 | - | -
Pyrimidine-nucleoside:orthophosphate alpha-D-ribosyltransferase | Phosphate + N-D-Ribosylpyrimidine ⇌ Pyrimidine + Ribose 1-phosphate | cytosol | 2.4.2.2 | - | -
citrate hydro-lyase | Citrate ⇌ Isocitrate | cytosol | 4.2.1.3 | - | -
ATP:cellobiose 6-phosphotransferase | ATP + CELB → ADP + cellobiose 6-phoshate | cytosol | 2.7.1.85 | - | -
6-Phospho-beta-D-glucosyl-(1,4)-D-gluxose glucohydrolase | H2O + cellobiose 6-phoshate → D-Glucose + D-glucose-6-phosphate | cytosol | 3.2.1.86 | - | -
xylose isomerase | D-Glucose ⇌ D-Fructose | cytosol | 5.3.1.5 | - | -
ATP:D-fructose 6-phosphotransferase | ATP + D-Fructose → ADP + D-fructose-6-phosphate | cytosol | 2.7.1.1, 2.7.1.4 | - | -
Amylomaltase (maltohexaose) | Maltose + Maltohexaose ⇌ D-Glucose + Maltoheptaose | cytosol | 2.4.1.25 | - | -
Glucokinase | ATP + D-Glucose → ADP + beta-D-Glucose 6-phosphate | cytosol | 2.7.1.2 | - | -
beta-glucosidase (methyl-alpha-D-glucoside) | H2O + alpha-Methyl-D-glucoside ⇌ D-Glucose + Methanol | cytosol | 3.2.1.21 | - | -
beta-glucosidase | H2O + beta-Methylglucoside ⇌ D-Glucose + Methanol | cytosol | 3.2.1.21 | - | -
Hydorogen-peroxide:hydrogen-peroxide oxidoreductase | H2O2 + Methanol → 2 H2O + Formaldehyde | cytosol | 1.11.1.6, 1.11.1.7 | - | -
Protein-L-glutamate-O4-methyl-ester acylhydrolase | H2O + Protein glutamate methyl ester ⇌ H+ + Methanol + Protein glutamate | cytosol | 3.1.1.61 | - | -
S-Adenosyl-L-methionine:protein-L-glutamate O-methyltransferase | S-Adenosyl-L-methionine + Protein glutamate → S-Adenosyl-homocysteine + Protein glutamate methyl ester | cytosol | 2.1.1.80 | - | -
Lactose 6-phosphate galactohydrolase | H2O + Lactose-6-phosphate → Phosphate + H+ + LACT | cytosol | 3.2.1.23 | - | -
Lactose galactohydrolase | H2O + LACT → D-Glucose + Galactose | cytosol | 3.2.1.108, 3.2.1.23 | - | -
butanoate:NAD+ delta2-oxidoreductase | NADH + H+ + 2-Butenoate → NAD + Butyrate | cytosol | 1.3.1.31 | - | -
Isomaltose 6-alpha-D-glucanohydrolase | H2O + Brachiose → 2 D-Glucose | cytosol | 3.2.1.10 | - | -
N-Acyl-O-acetylneuraminate O-acetylesterase | H2O + N-Acetyl-O-acetylneuraminate → Acetate + H+ + Neu5Ac | cytosol | 3.1.1.53 | - | -
ATP:kanamycin 3'-O-phosphotransferase | ATP + Kanamycin A → ADP + Kanamycin 3'-phosphate | cytosol | 2.7.1.95 | - | -
3-Hydroxy-2-methylpropanoate:NAD+ oxidoreductase | NADH + H+ + 3-Oxo-2-methylpropanoate → NAD + 3-Hydroxyisobutyrate | cytosol | 1.1.1.31, 1.1.1.35 | - | -
Shikimate:NADP+ 5-oxidoreductase | NADPH + H+ + 5-Dehydroshikimate → NADP + Shikimate | cytosol | 1.1.1.25 | - | -
Allantoin amidohydrolase | H2O + Allantoin → H+ + Allantoate | cytosol | 3.5.2.5 | - | -
Lactaldehyde:NAD+ 1-oxidoreductase | NADH + H+ + 2-Oxopropanal → NAD + Lactaldehyde | cytosol | 1.1.1.21 | - | -
Propane-1,2-diol:NAD+ 1-oxidoreductase | NADPH + H+ + Lactaldehyde → NADP + 1,2-Propanediol | cytosol | 1.1.1.21 | - | -
Hydorogen-peroxide:hydrogen-peroxide oxidoreductase | 3 O2 + 2 3-Hydroxyanthranilate → 3 H2O2 + Cinnavalininate | cytosol | 1.11.1.6 | - | -
2-Acyl-sn-glycero-3-phosphocholine acylhydrolase | H2O + 3-Lysolecithin → Carboxylic acid + H+ + Glycerophosphocholine | cytosol | 3.1.1.5 | - | -
(R)-10-Hydroxystearate 10-hydro-lyase | H2O + Oleate → (R)-10-Hydroxystearate | cytosol | 4.2.1.53 | - | -
D-O-Phosphoserine phosphohydrolase | H2O + D-O-Phosphoserine → Phosphate + H+ + D-Serine | cytosol | 3.1.3.3 | - | -
dTDPglucose 4-epimerase | dTDPglucose ⇌ dTDP-galactose | cytosol | 5.1.3.2 | - | -
2-Acetolactate methylmutase | 2-Oxo-3-hydroxyisovalerate → ALCTT | cytosol | 5.4.99.3, 1.1.1.86 | - | -
3'-Ribonucleotide phosphohydrolase | H2O + 3'-Ribonucleotide → Phosphate + H+ + Ribonucleoside | cytosol | 3.1.3.6 | - | -
(2R,3S)-2,3-dimethylmalate hydro-lyase (dimethylmaleate-forming) | (2R,3S)-2,3-Dimethylmalate ⇌ H2O + Dimethylmaleic acid | cytosol | 4.2.1.85 | - | -
2,5-Dihydroxypyridine:oxygen 5,6-oxidoreductase | H2O + O2 + 2,5-Dihydroxypyridine → Formate + 2 H+ + Maleamate | cytosol | 1.13.11.9 | - | -
Formyl-L-methionyl peptide amidohydrolase | H2O + Formyl-L-methionyl peptide ⇌ Formate + H+ + Methionyl peptide | cytosol | 3.5.1.88 | - | -
1-Palmitoylglycerol-3-phosphate:NADP+ oxidoreductase | NADPH + H+ + Palmitoylglycerone phosphate → NADP + 1-Palmitoylglycerol 3-phosphate | cytosol | 1.1.1.101 | - | -
Nucleoside-2',3'-cyclic-phosphate 3'-nucleotidohydrolase | H2O + 2',3'-Cyclic nucleotide → Nucleoside 3'-phosphate | cytosol | 3.1.4.16 | - | -
Galactosylglycerol galactohydrolase | H2O + Galactosylglycerol → Glycerol + Galactose | cytosol | 3.2.1.23 | - | -
(S,S)-Butane-2,3-diol:NAD+ oxidoreductase | NAD + (S,S)-2,3-Butanediol ⇌ NADH + H+ + (S)-Acetoin | cytosol | 1.1.1.76 | - | -
Digalactosylceramide galactohydrolase | H2O + Digalactosylceramide → Galactose + Cerebroside | cytosol | 3.2.1.22 | - | -
L-Glutaminyl-peptide gamma-gluramyltransferase (cyclizing) | H+ + L-Glutaminyl-peptide → NH3 + 5-Oxoprolyl-peptide | cytosol | 2.3.2.5 | - | -
N-Acetylmuramoyl-Ala amidohydrolase | H2O + N-Acetylmuramoyl-Ala ⇌ L-Alanine + N-Acetyl-D-muramoate | cytosol | 3.5.1.28 | - | -
N-Acetylmuramoyl-Ala amidohydrolase | H2O + N-Acetylmuramoyl-Ala ⇌ L-Alanine + N-Acetylmuramate | cytosol | 3.5.1.28 | - | -
O-Succinylbenzoyl-CoA 1,4-dihydroxy-2-naphthoate-lyase | Succinylbenzoyl-CoA → CoA + 1-4-Dihydroxy-2-naphthoate | cytosol | 4.1.3.36 | - | -
Trihexosylceramide N-acetylhexosaminohydrolase | H2O + Globoside → N-Acetyl-D-chondrosamine + Trihexosylceramide | cytosol | 3.2.1.52 | - | -
3-Phospho-D-erythronate hydro-lyase | 3-Phospho-D-erythronate ⇌ H2O + Phosphoenol-4-deoxy-3-tetrulosonate | cytosol | 4.2.1.11 | - | -
(S)-4-Amino-5-oxopentanoate:NADP+ 5-oxidoreductase | NADP + Phosphate + L-Glutamate1-semialdehyde ⇌ NADPH + L-Glutamyl 1-phosphate | cytosol | 1.2.1.41 | - | -
Androstan-3alpha,17beta-diol:NAD+ oxidoreductase | NADH + H+ + Androstanolone → NAD + Androstan-3alpha,17beta-diol | cytosol | 1.1.1.53 | - | -
1-(1-Alkenyl)-sn-glycero-3-phosphocholine acylhydrolase | H2O + 1-Alkenylglycerophosphocholine → H+ + Glycerophosphocholine + Alkenate | cytosol | 3.1.1.5 | - | -
UDPgalactose:beta-D-galactosyl-1,4-N-acetyl-D-glucosamine | UDP-galactose + N-Acetyllactosamine ⇌ UDP + alpha-D-Galactosyl-1,3-beta-D-galactosyl-1,4-N-acetyl-D-glucosamine | cytosol | 2.4.1.87 | - | -
UDPgalactose:beta-D-galactosyl-beta-1,4-N-acetyl-D-glucosaminyl- | UDP-galactose + beta-D-Galactosyl-beta-1,4-N-acetyl-D-glucosaminylglycopeptide ⇌ UDP + alpha-D-Galactosyl-1,3-D-galactosylbeta-1,4-N-acetyglucosaminyl- glycopeptide | cytosol | 2.4.1.87 | - | -
ATP:L-methione S-adenosyltransferase | H2O + ATP + Selenomethionine ⇌ Phosphate + PPi + Se-Adenosylselenomethionine | cytosol | 2.5.1.6 | - | -
dTDP-6-deoxy-L-mannose:NADP+ 4-oxidoreductase | NADPH + H+ + GDP-4-oxo-L-rhamnose → NADP + GDP-L-rhamnose | cytosol | 1.1.1.133 | - | -
rxn03282 | NAD + 5beta-Cholestane-3alpha,7alpha,26-triol ⇌ NADH + H+ + 3alpha,7alpha-Dihydroxy-5beta-cholestan-26-al | cytosol | 1.1.1.1 | - | -
Bilirubin beta-diglucuronide glucuronosohydrolase | 2 H2O + 4 H+ + Bilirubin-bisglucuronoside → 2 Glucuronate + D-Urobilinogen | cytosol | 3.2.1.31 | - | -
Bilirubin beta-diglucuronide glucuronosohydrolase | 2 H2O + 6 H+ + Bilirubin-bisglucuronoside + Donor ⇌ 2 Glucuronate + D-Urobilinogen + Oxidized donor | cytosol | 1.-.-.-, 3.2.1.31 | - | -
Undecaprenyl-diphospho-N-acetylmuramoyl-(N-acetylglucosamine)- | ATP + NH3 + Undecaprenyl-diphospho-N-acetylmuramoyl--N-acetylglucosamine-L-ala-D-glu-meso-2-6-diaminopimeloyl-D-ala-D-ala → ADP + Phosphate + H+ + Undecaprenyl-diphospho-N-acetylmuramoyl-(N-acetylglucosamine)-L-alanyl-D-glutaminyl-meso-2,6-diaminopimeloyl-D-alanyl-D-alanine | cytosol | 6.3.1.2 | - | -
Gal-beta1->3GalNAc-beta1->4Gal-beta1->4Glc-beta1->1'Cer | H2O + GA1 → Galactose + GA2 | cytosol | 3.2.1.23 | - | -
beta-D-Galactosyl-1,4-beta-D-glucosylceramide | H2O + GA2 → N-Acetyl-D-chondrosamine + LacCer | cytosol | 3.2.1.52 | - | -
Acylneuraminyl hydrolase | H2O + GQ1 → Neu5Ac + GT1b | cytosol | 3.2.1.18 | - | -
rxn03467 | H2O + GT1b → Neu5Ac + GD1b | cytosol | 3.2.1.18 | - | -
rxn03548 | trans-3-Chloro-2-propene-1-ol → 2 H+ + 3-Chloroallyl aldehyde | cytosol | 1.1.1.1 | - | -
rxn03549 | cis-3-Chloro-2-propene-1-ol → 2 H+ + 3-Chloroallyl aldehyde | cytosol | 1.1.1.1 | - | -
beta-D-Galactopyranosyl-(13)-N-acetyl-D-hexosamine:phosphate | Phosphate + H+ + Lacto-N-biose ⇌ N-Acetyl-D-glucosamine + D-Galactose 1-phosphate | cytosol | 2.4.1.211 | - | -
D-galactose 1-phosphatase | H2O + D-Galactose 1-phosphate → Phosphate + H+ + Galactose | cytosol | 3.1.3.10 | - | -
trans-hexaprenyltranstransferase | Isopentenyldiphosphate + all-trans-Hexaprenyl diphosphate → PPi + all-trans-Heptaprenyl diphosphate | cytosol | 2.5.1.30 | - | -
(R)-2-Hydroxyacid:NADP+ oxidoreductase | NADP + (S)-3-Sulfolactate ⇌ NADPH + H+ + 3-Sulfopyruvate | cytosol | 1.1.1.272 | - | -
nitric oxide, NAD(P)H2:oxygen oxidoreductase | NADH + 2 O2 + 2 NO → NAD + H+ + 2 Nitrate | cytosol | 1.14.12.17 | - | -
nitric oxide, NADPH2:oxygen oxidoreductase | NADPH + 2 O2 + 2 NO → NADP + H+ + 2 Nitrate | cytosol | 1.14.12.17 | - | -
ferreirin:NADP+ oxidoreductase | NADPH + H+ + Dehydroferreirin ⇌ NADP + Ferreirin | cytosol | 1.3.1.45 | - | -
rxn04866 | NADPH + H+ + GDP-4-keto-6-L-deoxygalactose → NADP + GDP-L-fucose | cytosol | 1.1.1.271 | - | -
GDP-L-fucose:beta-D-galactosyl-R 2-fucosyltransferase | GDP-L-fucose + beta-D-Galactosyl-R ⇌ GDP + alpha-L-Fucosyl-1,2-beta-D-galactosyl-R | cytosol | 2.4.1.69 | - | -
L-iditol:NAD+ 2-oxidoreductase | NADH + H+ + L-Sorbose → NAD + L-Iditol | cytosol | 1.1.1.14 | - | -
CoA:NADP+ oxidoreductase | NADPH + H+ + CoA-disulfide → NADP + 2 CoA | cytosol | 1.8.1.14 | - | -
di-trans,poly-cis-decaprenyl-diphosphate:isopentenyl-diphosphate | Isopentenyldiphosphate + all trans Decaprenyl diphosphate → PPi + Bactoprenyl diphosphate | cytosol | 2.5.1.31 | - | -
murein polymerizing transglycosylase 2 (three linked units) | Undecaprenyl-diphospho-N-acetylmuramoyl--N-acetylglucosamine-L-ala-D-glu-meso-2-6-diaminopimeloyl-D-ala-D-ala + two linked disacharide pentapeptide murein units (uncrosslinked, middle of chain) ⇌ Bactoprenyl diphosphate + three linked disacharide pentapeptide murein units (uncrosslinked, middle of chain) | cytosol | - | - | -
murein crosslinking transpeptidase 1A:(A2pm->D-ala) (periplasm) | three linked disacharide pentapeptide murein units (uncrosslinked, middle of chain) ⇌ 2 D-Alanine + three disacharide linked murein units (pentapeptide crosslinked tetrapeptide (A2pm->D-ala) tetrapeptide corsslinked tetrapeptide (A2pm->D-ala)) (middle of chain) | cytosol | - | - | -
murein D,D-carboxypeptidase (murein5px4p) (periplasm) | H2O + two disacharide linked murein units, pentapeptide crosslinked tetrapeptide (A2pm->D-ala) (middle of chain) ⇌ D-Alanine + two disacharide linked murein units, tetrapeptide corsslinked tetrapeptide (A2pm->D-ala) (middle of chain) | cytosol | 3.4.16.4 | - | -
murein D,D-carboxypeptidase (murein5px4px4p) (periplasm) | H2O + three disacharide linked murein units (pentapeptide crosslinked tetrapeptide (A2pm->D-ala) tetrapeptide corsslinked tetrapeptide (A2pm->D-ala)) (middle of chain) ⇌ D-Alanine + three disacharide linked murein units (tetrapeptide crosslinked tetrapeptide (A2pm->D-ala) & tetrapeptide corsslinked tetrapeptide (A2pm->D-ala)) (middle of chain) | cytosol | 3.4.16.4 | - | -
murein D,D-carboxypeptidase (murein5p5p) (periplasm) | H2O + two linked disacharide pentapeptide murein units (uncrosslinked, middle of chain) ⇌ D-Alanine + two linked disacharide pentapeptide and tetrapeptide murein units (uncrosslinked, middle of chain) | cytosol | 3.4.16.4 | - | -
murein D,D-carboxypeptidase (murein5p4p) (periplasm) | H2O + two linked disacharide pentapeptide and tetrapeptide murein units (uncrosslinked, middle of chain) ⇌ D-Alanine + two linked disacharide tetrapeptide murein units (uncrosslinked, middle of chain) | cytosol | 3.4.16.4 | - | -
murein D,D-carboxypeptidase (murein5p3p) (periplasm) | H2O + two linked disacharide pentapeptide and tripeptide murein units (uncrosslinked, middle of chain) ⇌ D-Alanine + two linked disacharide tetrapeptide and tripeptide murein units (uncrosslinked, middle of chain) | cytosol | 3.4.16.4 | - | -
murein L,D-carboxypeptidase (murein4p4p) (periplasm) | H2O + two linked disacharide tetrapeptide murein units (uncrosslinked, middle of chain) ⇌ D-Alanine + two linked disacharide tetrapeptide and tripeptide murein units (uncrosslinked, middle of chain) | cytosol | 3.4.17.13 | - | -
murein L,D-carboxypeptidase (murein4p3p) (periplasm) | H2O + two linked disacharide tetrapeptide and tripeptide murein units (uncrosslinked, middle of chain) ⇌ D-Alanine + two linked disacharide tripeptide murein units (uncrosslinked, middle of chain) | cytosol | 3.4.17.13 | - | -
murein D,D-endopeptidase (murein5px4p) (periplasm) | H2O + two disacharide linked murein units, pentapeptide crosslinked tetrapeptide (A2pm->D-ala) (middle of chain) ⇌ two linked disacharide pentapeptide and tetrapeptide murein units (uncrosslinked, middle of chain) | cytosol | - | - | -
5'-ribonucleotide phosphohydrolase | H2O + 5'-Ribonucleotide → Phosphate + H+ + Ribonucleoside | cytosol | 3.1.3.5 | - | -
FACOAL140(ISO) | ATP + CoA + H+ + fa1 → PPi + AMP + fa1coa | cytosol | 6.2.1.3 | - | -
FACOAL150(anteiso) | ATP + CoA + H+ + fa4 → PPi + AMP + fa4coa | cytosol | 6.2.1.3 | - | -
FACOAL150(ISO) | ATP + CoA + H+ + fa3 → PPi + AMP + fa3coa | cytosol | 6.2.1.3 | - | -
FACOAL160(ISO) | ATP + CoA + H+ + fa6 → PPi + AMP + fa6coa | cytosol | 6.2.1.3 | - | -
FACOAL170(anteiso) | ATP + CoA + H+ + fa12 → PPi + AMP + fa12coa | cytosol | 6.2.1.3 | - | -
FACOAL170(ISO) | ATP + CoA + H+ + fa11 → PPi + AMP + fa11coa | cytosol | 6.2.1.3 | - | -
Chloride:hydrogen-peroxide oxidoreductase | H2O2 + 2 Cl- + 2 RH ⇌ 2 H2O + 2 RCl | cytosol | 1.11.1.10 | - | -
chloride:hydrogen-peroxide oxidoreductase | H2O2 + Cl- + RH ⇌ 2 H2O + RCl | cytosol | 1.11.1.10 | - | -
rxn05778 | NADH + NH3 + 2-Oxo acid → H2O + NAD + alpha-Amino acid | cytosol | 1.4.1.1, 1.4.1.2, 1.4.1.3, 1.4.1.4, 1.4.1.5, 1.4.1.7, 1.4.1.8, 1.4.1.9, 1.4.1.10, 1.4.1.12, 1.4.1.15, 1.4.1.19, 1.4.1.20 | - | -
rxn05779 | NADPH + NH3 + 2-Oxo acid → H2O + NADP + alpha-Amino acid | cytosol | 1.4.1.1, 1.4.1.2, 1.4.1.3, 1.4.1.4, 1.4.1.5, 1.4.1.7, 1.4.1.8, 1.4.1.9, 1.4.1.10, 1.4.1.12, 1.4.1.15, 1.4.1.19, 1.4.1.20 | - | -
Acyl phosphate phosphohydrolase | H2O + Acyl phosphate → Phosphate + Carboxylic acid + 2 H+ | cytosol | 3.6.1.7 | - | -
Secondary_alcohol:NAD+ oxidoreductase | NADH + H+ + Ketone → NAD + Secondary alcohol | cytosol | 1.1.1.1 | - | -
primary_alcohol:NADP+ oxidoreductase | NADPH + H+ + RCHO → NADP + 1-Alcohol | cytosol | 1.1.1.2, 1.1.1.71 | - | -
Orthophosphoric-monoester phosphohydrolase (alkaline optimum) | H2O + Phosphate monoester → Phosphate + Alcohol + H+ | cytosol | 3.1.3.1, 3.1.3.2 | - | -
Dethiobiotin:sulfur sulfurtransferase | 2 S-Adenosyl-L-methionine + S + Dethiobiotin → 2 L-Methionine + BIOT + 2 5'-Deoxyadenosine | cytosol | 2.8.1.6 | - | -
Formate acetyltransferase-glycine | S-Adenosyl-L-methionine + Dihydroflavodoxin + [Formate C-acetyltransferase]-glycine ⇌ L-Methionine + 5'-Deoxyadenosine + Flavodoxin semiquinone + [Formate C-acetyltransferase]-glycin-2-yl radical | cytosol | 1.97.1.4 | - | -
L-Histidinal:NAD+ oxidoreductase | 2 NADH + H+ + L-Histidine → H2O + 2 NAD + L-Histidinal | cytosol | 1.1.1.23 | - | -
2-Lysophosphatidylcholine acylhydrolase | 2 H2O + Lecithin → 2 Carboxylic acid + 2 H+ + Glycerophosphocholine | cytosol | 3.1.1.5 | - | -
2,3-Dimethylmalate pyruvate-lyase | (2R,3S)-2,3-Dimethylmalate → Pyruvate + Propionate | cytosol | 4.1.3.32 | - | -
triacylglycerol acylhydrolase | H2O + Triglyceride → Carboxylic acid + H+ + 1,2-Diacyl-sn-glycerol | cytosol | 3.1.1.3, 3.1.1.34, 3.1.1.79 | - | -
1,2-Diacyl-sn-glycerol acylhydrolase | H2O + 1,2-Diacyl-sn-glycerol → Carboxylic acid + H+ + 2-Glyceride | cytosol | 3.1.1.3 | - | -
acyl-[acyl-carrier-protein]:NAD+ oxidoreductase | NADH + H+ + trans-2,3-Dehydroacyl-[acyl-carrier protein] → NAD + Acyl-[acyl-carrier protein] | cytosol | 1.3.1.9 | - | -
Acyl-[acyl-carrier protein]:NADP+ oxidoreductase (A-specific) | NADPH + H+ + trans-2,3-Dehydroacyl-[acyl-carrier protein] → NADP + Acyl-[acyl-carrier protein] | cytosol | 1.3.1.10, 1.3.1.39 | - | -
NADH:ubiquinone oxidoreductase | NADH + H+ + Q → NAD + QH2 | cytosol | 1.6.5.3 | - | -
ATP:protein-L-histidine N(pi)-phosphotransferase | ADP + H+ + Protein N-pros-phosphohistidine → ATP + Protein histidine | cytosol | 2.7.13.1 | - | -
UDP-N-acetyl-D-glucosamine:phosphatidylinositol | UDP-N-acetylglucosamine + 1-Phosphatidyl-myo-inositol ⇌ UDP + N-Acetyl-D-glucosaminylphosphatidylinositol | cytosol | 2.4.1.198 | - | -
Hydorogen-peroxide:hydrogen-peroxide oxidoreductase | 2 O2 + 2 3-Hydroxyanthranilate → 2 H2O2 + 2 H+ + Cinnavalininate | cytosol | 1.11.1.6 | - | -
UDPgalactose:beta-D-galactosyl-1,4-N-acetyl-D-glucosaminide | UDP-galactose + beta-D-Galactosyl-1,4-N-acetyl-D-glucosaminyl-R ⇌ UDP + alpha-D-Galactosyl-1,3-beta-D-galactosyl-1,4-N-acetyl-D- glucosaminyl-R | cytosol | 2.4.1.87 | - | -
rxn06285 | S-Adenosyl-L-methionine + DNA adenine → S-Adenosyl-homocysteine + H+ + DNA 6-methylaminopurine | cytosol | 2.1.1.72 | - | -
S-Adenosyl-L-methionine:DNA-cytosine N-methyltransferase | S-Adenosyl-L-methionine + DNA cytosine → S-Adenosyl-homocysteine + H+ + DNA N4-methylcytosine | cytosol | 2.1.1.113 | - | -
tRNA-uridine uracilmutase | tRNA uridine → tRNA pseudouridine | cytosol | 5.4.99.12 | - | -
alpha-L-fucoside fucohydrolase | H2O + alpha-L-Fucoside → Alcohol + L-Fucose | cytosol | 3.2.1.51 | - | -
(3R)-3-Hydroxyacyl-CoA hydro-lyase | (R)-3-Hydroxyacyl-CoA ⇌ H2O + cis-2,3-Dehydroacyl-CoA | cytosol | 4.2.1.17 | - | -
6-Phospho-beta-D-galactoside 6-phosphogalactohydrolase | H2O + 6-Phospho-beta-D-galactoside → Alcohol + 6-Phospho-D-galactose | cytosol | 3.2.1.85 | - | -
rxn06394 | H2O + GM3 → Neu5Ac + LacCer | cytosol | 3.2.1.18 | - | -
tRNA-guanine:queuine tRNA-ribosyltransferase | Base Q + tRNA guanine → H+ + Guanine + tRNA queuine | cytosol | 2.4.2.29 | - | -
Monoamide of a dicarboxylic acid amidohydrolase | H2O + Monoamide of a dicarboxylic acid → NH3 + Dicarboxylate | cytosol | 3.5.1.3 | - | -
Monocarboxylic acid amide amidohydrolase | H2O + Monocarboxylic acid amide → NH3 + Carboxylic acid | cytosol | 3.5.1.4 | - | -
NADH:protein-disulfide oxidoreductase | NAD + Protein dithiol → NADH + H+ + Protein disulfide | cytosol | 1.8.1.8 | - | -